AAA028A23Balanced (celawson87/reverseEcology): Anaerobic benzoate metabolism|Isoleucine degradation|Acetyl-CoA fermentation to Butyrate|Polyhydroxybutyrate metabolism|Fatty acid degradation regulons|Butanol Biosynthesis|Carbonate Biomineralization|n-Phenylalkanoic acid degradation|Valine degradation
Organism: an organism or community that the file does not name
9 reactions and 2 genes.

- H2O + Methacrylyl-CoA <=> (S)-3-Hydroxyisobutyryl-CoA in the cytoplasm. (S)-3-Hydroxyisobutyryl-CoA hydro-lyase (EC 4.2.1.17), encoded by kb|g.236164.CDS.792 or kb|g.236164.CDS.735.
- (S)-3-Hydroxytetradecanoyl-CoA <=> H2O + (2E)-Tetradecenoyl-CoA in the cytoplasm. (S)-3-Hydroxytetradecanoyl-CoA hydro-lyase (EC 4.2.1.17, 4.2.1.74), encoded by kb|g.236164.CDS.792 or kb|g.236164.CDS.735.
- (S)-Hydroxydecanoyl-CoA <=> H2O + (2E)-Decenoyl-CoA in the cytoplasm. (S)-Hydroxydecanoyl-CoA hydro-lyase (EC 4.2.1.17, 4.2.1.74), encoded by kb|g.236164.CDS.792 or kb|g.236164.CDS.735.
- (S)-3-Hydroxydodecanoyl-CoA <=> H2O + (2E)-Dodecenoyl-CoA in the cytoplasm. (S)-3-Hydroxydodecanoyl-CoA hydro-lyase (EC 4.2.1.17, 4.2.1.74), encoded by kb|g.236164.CDS.792 or kb|g.236164.CDS.735.
- (S)-3-Hydroxybutyryl-CoA <=> Crotonyl-CoA + H2O in the cytoplasm. (S)-3-Hydroxybutanoyl-CoA hydro-lyase (EC 4.2.1.17), encoded by kb|g.236164.CDS.792 or kb|g.236164.CDS.735.
- (S)-Hydroxyhexanoyl-CoA <=> H2O + (2E)-Hexenoyl-CoA in the cytoplasm. (S)-Hydroxyhexanoyl-CoA hydro-lyase (EC 4.2.1.17, 4.2.1.74), encoded by kb|g.236164.CDS.792 or kb|g.236164.CDS.735.
- 2-methyl-3-hydroxy-butyryl-CoA <=> H2O + Tiglyl-CoA in the cytoplasm. (2S,3S)-3-Hydroxy-2-methylbutanoyl-CoA hydro-liase (EC 4.2.1.17), encoded by kb|g.236164.CDS.792 or kb|g.236164.CDS.735.
- (S)-3-Hydroxyhexadecanoyl-CoA <=> H2O + (2E)-Hexadecenoyl-CoA in the cytoplasm. (S)-3-Hydroxyhexadecanoyl-CoA hydro-lyase (EC 4.2.1.17, 4.2.1.74), encoded by kb|g.236164.CDS.792 or kb|g.236164.CDS.735.
- (S)-Hydroxyoctanoyl-CoA <=> H2O + (2E)-Octenoyl-CoA in the cytoplasm. (S)-Hydroxyoctanoyl-CoA hydro-lyase (EC 4.2.1.17, 4.2.1.74), encoded by kb|g.236164.CDS.792 or kb|g.236164.CDS.735.

Genes: kb|g.236164.CDS.792, kb|g.236164.CDS.735